One subsystem of Alcanivorax-pacificus (paromita98/RECONSTRUCTION-OF-GENOME-SCALE-METABOLIC-MODEL), a genome-scale metabolic model of Isoalcanivorax pacificus: 16 reactions and 5 genes.

- H2O + NADP + p-Hydroxybenzaldehyde ⇌ 2 H+ + NADPH + 4-Hydroxybenzoate in the cytosol. 4-Hydroxybenzaldehyde:NADP+ oxidoreductase (EC 1.2.1.7), encoded by NZ_CP004387_1_122230_120926.
- NAD + Phenylcarbinol ⇌ H+ + NADH + Benzaldehyde in the cytosol. Aromatic alcohol:NAD+ oxidoreductase (EC 1.1.1.90), no gene assigned.
- H2O + NADP + Benzaldehyde ⇌ 2 H+ + NADPH + Benzoate in the cytosol. benzaldehyde:NADP+ oxidoreductase (EC 1.2.1.7), encoded by NZ_CP004387_1_122230_120926.
- H+ + NADH + Cyclohexanone ⇌ NAD + Hexalin in the cytosol. cyclohexanol:NAD+ oxidoreductase (EC 1.1.1.90), no gene assigned.
- NAD + 2-phenylethanol ⇌ H+ + NADH + alpha-Tolualdehyde in the cytosol. Phenylethylalcohol:NAD+ oxidoreductase (EC 1.1.1.1), no gene assigned.
- NAD + Tyrosol ⇌ H+ + NADH + 4-Hydroxyphenylacetaldehyde in the cytosol. 4-Hydroxyphenylethanol:NAD+ oxidoreductase (EC 1.1.1.1), no gene assigned.
- NAD + p-Cumic alcohol ⇌ H+ + NADH + Cuminaldehyde in the cytosol. p-Cumic alcohol:NAD+ oxidoreductase (EC 1.1.1.90), no gene assigned.
- NAD + 4-Tolylcarbinol ⇌ H+ + NADH + p-Tolualdehyde in the cytosol. 4-Methylbenzyl alcohol:NAD+ oxidoreductase (EC 1.1.1.90), no gene assigned.
- H2O + NADP + p-Tolualdehyde ⇌ 2 H+ + NADPH + Toluate in the cytosol. p-Methylbenzaldehyde:NADP+ oxidoreductase (EC 1.2.1.28), encoded by NZ_CP004387_1_122230_120926 or NZ_CP004387_1_1313383_1312004 or NZ_CP004387_1_1556265_1557752 or NZ_CP004387_1_1605592_1607118 or NZ_CP004387_1_2756613_2758019.
- H2O + NAD + p-Tolualdehyde ⇌ 2 H+ + NADH + Toluate in the cytosol. Benzaldehyde dehydrogenase (EC 1.2.1.7), encoded by NZ_CP004387_1_122230_120926.
- NAD + 3-methylbenzylalcohol ⇌ H+ + NADH + m-Tolualdehyde in the cytosol. Benzyl alcohol dehydrogenase (EC 1.1.1.90), no gene assigned.
- H2O + NADP + m-Tolualdehyde ⇌ 2 H+ + NADPH + m-toluate in the cytosol. rxn03935 (EC 1.2.1.28), encoded by NZ_CP004387_1_122230_120926 or NZ_CP004387_1_1313383_1312004 or NZ_CP004387_1_1556265_1557752 or NZ_CP004387_1_1605592_1607118 or NZ_CP004387_1_2756613_2758019.
- H2O + NAD + m-Tolualdehyde ⇌ 2 H+ + NADH + m-toluate in the cytosol. Benzaldehyde dehydrogenase (EC 1.2.1.7), encoded by NZ_CP004387_1_122230_120926.
- NAD + 2-Methylbenzyl alcohol ⇌ H+ + NADH + o-Tolualdehyde in the cytosol. rxn03650 (EC 1.1.1.90), no gene assigned.
- H2O + NADP + o-Tolualdehyde ⇌ 2 H+ + NADPH + o-Toluate in the cytosol. rxn03934 (EC 1.2.1.28), encoded by NZ_CP004387_1_122230_120926 or NZ_CP004387_1_1313383_1312004 or NZ_CP004387_1_1556265_1557752 or NZ_CP004387_1_1605592_1607118 or NZ_CP004387_1_2756613_2758019.
- H2O + NADP + 3-Hydroxybenzaldehyde ⇌ 2 H+ + NADPH + 3-Hydroxybenzoate in the cytosol. 3-hydroxybenzaldehyde:NADP+ oxidoreductase (EC 1.2.1.7), encoded by NZ_CP004387_1_122230_120926.

Subsystem: m-cresol degradation